Cardiolipin Biosynthesis CL(18:2(9Z,11Z)/20:4(5Z,8Z,11Z,14Z)/18:2(9Z,12Z)/18:2(9Z,12Z)) (SMP0216618)

Organism: Homo sapiens
Category: Metabolite Pathway / Metabolic

Description:
Cardiolipin (CL) is an important component of the inner mitochondrial membrane where it constitutes about 20% of the total lipid composition. It is essential for the optimal function of numerous enzymes that are involved in mitochondrial energy metabolism (Wikipedia). Cardiolipin biosynthesis occurs mainly in the mitochondria, but there also exists an alternative synthesis route for CDP-diacylglycerol that takes place in the endoplasmic reticulum. This second route may supplement this pathway. All membrane-localized enzymes are coloured dark green in the image. First, dihydroxyacetone phosphate (or glycerone phosphate) from glycolysis is used by the cytosolic enzyme glycerol-3-phosphate dehydrogenase [NAD(+)] to synthesize sn-glycerol 3-phosphate. Second, the mitochondrial outer membrane enzyme glycerol-3-phosphate acyltransferase esterifies an acyl-group to the sn-1 position of sn-glycerol 3-phosphate to form 1-acyl-sn-glycerol 3-phosphate (lysophosphatidic acid or LPA). Third, the enzyme 1-acyl-sn-glycerol-3-phosphate acyltransferase converts LPA into phosphatidic acid (PA or 1,2-diacyl-sn-glycerol 3-phosphate) by esterifying an acyl-group to the sn-2 position of the glycerol backbone. PA is then transferred to the inner mitochondrial membrane to continue cardiolipin synthesis. Fourth, magnesium-dependent phosphatidate cytidylyltransferase catalyzes the conversion of PA into CDP-diacylglycerol. Fifth, CDP-diacylglycerol--glycerol-3-phosphate 3-phosphatidyltransferase synthesizes phosphatidylglycerophosphate (PGP). Sixth, phosphatidylglycerophosphatase and protein-tyrosine phosphatase dephosphorylates PGP to form phosphatidylglycerol (PG). Last, cardiolipin synthase catalyzes the synthesis of cardiolipin by transferring a phosphatidyl group from a second CDP-diacylglycerol to PG. It requires a divalent metal cation cofactor.

References:
PMID 16678169, PMID 21173190, PMID 22409430, PMID 16460752, PMID 24549054, PMID 7772607, PMID 14702039, PMID 17974005